Vitamin B2 metabolism in Actinomyces meyeri DSM 20733
Subsystem of AGORA2 Actinomyces meyeri DSM 20733, a genome-scale metabolic model of Actinomyces meyeri DSM 20733, version 2.01. It holds 5 reactions and 6 genes.

reaction | equation | compartment | EC | gene rule | PMID
Ferroxidase | 4 Fe2+ + 4 H+ + O2 -> 4 Fe3+ + 2 H2O | cytosol | 1.16.3.1 | BLT68_RS04465 | -
GTP diphosphokinase | ATP + GTP -> AMP + Guanosine 3-diphosphate 5-triphosphate + H+ | cytosol | 2.7.6.5 | BLT68_RS01420 | -
5-Nucleotidase (dTMP) | H2O + NMN -> phosphate + N-Ribosylnicotinamide | cytosol | 3.1.3.35, 3.1.3.5, 3.1.3.89 | BLT68_RS05690 or BLT68_RS08525 or BLT68_RS05695 | -
Riboflavin Kinase | ATP + Riboflavin -> ADP + FMN + H+ | cytosol | 2.7.1.26 | BLT68_RS00550 and BLT68_RS00550 | -
FMN Adenylyltransferase | ATP + FMN + H+ -> FAD + Diphosphate | cytosol | 2.7.7.2 | BLT68_RS00550 and BLT68_RS00550 | -